Fatty Acid Oxidation (SMP0374235)

Organism: Escherichia coli O103:H2 str. 12009
Category: Metabolite Pathway / Metabolic
Propagated by homology from SMP0000781

Description:
Fatty acid oxidation is also known as beta-oxidation. The fatty acid oxidation pathway converts fatty acids into acetyl-CoA under both anaerobic and aerobic conditions. Enzymes in this pathway can process short and long chain fatty acids, both starting the conversion of acyl-CoA to enoyl-CoA. The pathway continues in a cycle, each turn removing two carbon atoms from the input acyl-CoA to produce acetyl-CoA and NADH. Fatty acids are an important source of energy because they can be reduced due to their anhydrous properties. In addition, fatty acid oxidation yields more energy when compared to carbohydrates.

References:
PMID 9748275, PMID 9097039, PMID 9278503, PMID 9205837, PMID 16738553, PMID 2191949, PMID 2204034, PMID 1699931, PMID 1460045, PMID 8107670, PMID 9097040, PMID 19165319